One subsystem of SRR9221901.asm1 (Gibbons-Lab/2021_microbiome_course_data), a genome-scale metabolic model of an organism or community that the file does not name: 3 reactions.
The model file names no subsystems; reactions are grouped by the subsystem or pathway that their identifiers have in BiGG, VMH, KEGG or MetaCyc, so a group may be only a fragment of its pathway.

- Dihydroneopterin => 2 Amino 4 hydroxy 6 hydroxymethyl 7 8 dihydropteridine + Glycolaldehyde in the cytosol. Dihydroneopterin aldolase, no gene assigned.
- 2 Amino 4 hydroxy 6 hydroxymethyl 7 8 dihydropteridine + 4-Aminobenzoate => Dihydropteroate + H2O in the cytosol. Dihydropteroate synthase, no gene assigned.
- Folate + 2 H+ + 2 NADH => 2 NAD+ + 5,6,7,8-Tetrahydrofolate in the cytosol. 5,6,7,8-Tetrahydrofolate:NAD+ oxidoreductase (EC 1.5.1.3), no gene assigned.

Subsystem: Folate biosynthesis